One subsystem of Generic genome-scale metabolic model of Homo sapiens (saracardoso/Metabolic_Models), a genome-scale metabolic model of Homo sapiens: 17 reactions and 33 genes.

1. HMR_3933, EC 1.1.1.284
   formylglutathione + H+ + NADH ⇌ hydroxymethylglutathione + NAD+  (cytosol)
   Genes: ADH5
   Evidence: PMID 18288723

2. HMR_3937, EC 3.1.2.12
   formylglutathione + H2O → formate + GSH + H+  (cytosol)
   Genes: ESD
   Evidence: PMID 18288723

3. HMR_4116, EC 1.11.1.9, 1.11.1.15
   2 GSH + H2O2 → GSSG + 2 H2O  (cytosol)
   Genes: GPX7 or PRDX1 or PRDX6 or PRDX5 or GPX8 or PRDX3 or GPX4 or PRDX2 or GPX2 or GPX6 or GPX3 or GPX5 or GPX1
   Evidence: PMID 12427732, 2229017, 25178, 28781, 4209402, 6882790, 7437054

4. HMR_3868, EC 1.8.1.7
   GSSG + H+ + NADH → 2 GSH + NAD+  (cytosol)
   Genes: GSR
   Evidence: PMID 10781871, 12821209, 237878, 31912, 4380255, 8981046, 9621574

5. HMR_4175, EC 2.3.2.2, 3.4.11.4
   GSH + H2O → cys-gly + glutamate  (cytosol)
   Genes: GGT5 or GGT1 or GGTLC2 or GGT7 or GGT2P or GGT6 or GGTLC3
   Evidence: PMID 1968061, 3511062

6. HMR_4328, EC 3.4.11.1, 3.4.11.2
   cys-gly + H2O → cysteine + glycine  (cytosol)
   Genes: LAP3 or NPEPPS or ANPEP
   Evidence: PMID 16189153, 9751082

7. HMR_4324, EC 6.3.2.2
   ATP + cysteine + glutamate → ADP + gamma-glutamyl-cysteine + H+ + Pi  (cytosol)
   Genes: GCLC and GCLM
   Evidence: PMID 10218110, 10978506

8. HMR_4326, EC 6.3.2.3
   ATP + gamma-glutamyl-cysteine + glycine → ADP + GSH + H+ + Pi  (cytosol)
   Genes: GSS
   Evidence: PMID 10978506, 11080313, 2888673

9. HMR_8769, EC 2.3.2.2
   alanine [cytosol] + GSH [cytosol] → (5-L-glutamyl)-L-amino acid [extracellular] + cys-gly [extracellular]
   Genes: GGT5 or GGT1 or GGTLC2 or GGT7 or GGT2P or GGTLC1 or GGT6

10. HMR_8770, EC 2.3.2.4
   (5-L-glutamyl)-L-amino acid [extracellular] → 5-oxoproline [cytosol] + alanine [cytosol]
   Genes: GGCT or GGACT

11. HMR_3889, EC 3.5.2.9
   5-oxoproline + ATP + 2 H2O → ADP + glutamate + H+ + Pi  (cytosol)
   Genes: OPLAH
   Evidence: PMID 10078874, 9516961

12. HMR_4329, EC 3.4.11.1, 3.4.11.2
   cys-gly + H2O → cysteine + glycine  (extracellular)
   Genes: LAP3 or NPEPPS or ANPEP
   Evidence: PMID 16189153, 9751082

13. HMR_4708, EC 2.3.2.4
   gamma-glutamyl-cysteine → 5-oxoproline + cysteine  (cytosol)
   Genes: GGCT or GGACT
   Evidence: PMID 6137189

14. HMR_4120, EC 1.11.1.9, 1.11.1.15
   2 GSH + H2O2 → GSSG + 2 H2O  (extracellular)
   Genes: GPX7 or PRDX1 or PRDX6 or PRDX5 or GPX8 or PRDX3 or GPX4 or PRDX2 or GPX2 or GPX6 or GPX3 or GPX5 or GPX1
   Evidence: PMID 12427732, 2229017, 25178, 28781, 4209402, 6882790, 7437054

15. HMR_4176, EC 2.3.2.2, 3.4.11.4
   GSH + H2O → cys-gly + glutamate  (extracellular)
   Genes: GGT5 or GGT1 or GGTLC2 or GGT7 or GGT2P or GGT6 or GGTLC3
   Evidence: PMID 1968061, 3511062

16. HMR_3869, EC 1.8.1.7
   GSSG + H+ + NADH → 2 GSH + NAD+  (mitochondria)
   Genes: GSR
   Evidence: PMID 10781871, 12821209, 237878, 31912, 4380255, 8981046, 9621574

17. HMR_4121, EC 1.11.1.9, 1.11.1.15
   2 GSH + H2O2 → GSSG + 2 H2O  (mitochondria)
   Genes: GPX7 or PRDX1 or PRDX6 or PRDX5 or GPX8 or PRDX3 or GPX4 or PRDX2 or GPX2 or GPX6 or GPX3 or GPX5 or GPX1
   Evidence: PMID 12427732, 2229017, 25178, 28781, 4209402, 6882790, 7437054

Genes: GSR, OPLAH, ADH5, ESD, GPX7, PRDX1, PRDX6, PRDX5, GPX8, PRDX3, GPX4, PRDX2, GPX2, GPX6, GPX3, GPX5, GPX1, GGT5, GGT1, GGTLC2, GGT7, GGT2P, GGT6, GGTLC3, GCLC, GCLM, GSS, LAP3, NPEPPS, ANPEP, GGCT, GGACT, GGTLC1

Subsystem: Glutathione metabolism